One subsystem of iSMUL-20150609-smul33 (euba/BacArena), a genome-scale metabolic model of an organism or community that the file does not name: 4 reactions and 4 genes.

1. 5-(carboxyamino)imidazole ribonucleotide synthase EC-6.3.4.18
   5-amino-1-(5-phospho-&beta-D-ribosyl)imidazole + ATP + bicarbonate -> 2 H+ + ADP + N5-carboxyaminoimidazole ribonucleotide + phosphate  (cytosol)

2. 5-(carboxyamino)imidazole ribonucleotide mutase EC-5.4.99.18
   N5-carboxyaminoimidazole ribonucleotide -> 5-amino-1-(5-phospho-D-ribosyl)imidazole-4-carboxylate  (cytosol)
   Genes: SMUL_2298

3. phosphoribosylaminoimidazolesuccinocarboxamide synthase EC-6.3.2.6
   ATP + L-aspartate + 5-amino-1-(5-phospho-D-ribosyl)imidazole-4-carboxylate -> ADP + 5'-phosphoribosyl-4-(N-succinocarboxamide)-5-aminoimidazole + H+ + phosphate  (cytosol)
   Genes: SMUL_2009

4. adenylosuccinate lyase EC-4.3.2.2
   5'-phosphoribosyl-4-(N-succinocarboxamide)-5-aminoimidazole -> 5-amino-1-(5-phospho-D-ribosyl)imidazole-4-carboxamide + fumarate  (cytosol)
   Genes: SMUL_0110 or SMUL_2590

Subsystem: inosine-5'-phosphate biosynthesis I